Plant polysaccharide degradation in Salmonella enterica subsp enterica serovar Enteritidis str CVM 56 3991
Subsystem of AGORA2 Salmonella enterica subsp enterica serovar Enteritidis str CVM 56 3991, a genome-scale metabolic model of Salmonella enterica subsp enterica serovar Enteritidis str CVM 56 3991, version 2.01. It holds 3 reactions and 1 gene.

- H2O + Melibiose -> D-Galactose + D-glucose in the cytosol. a-galactosidase (melibiose) (EC 3.2.1.22), encoded by SEEE3991_RS26970.
- H2O + Stachyose <-> D-Galactose + Raffinose in the cytosol. a-galactosidase (stachyose) (EC 3.2.1.22), encoded by SEEE3991_RS26970.
- H2O + Raffinose -> D-Galactose + Sucrose in the cytosol. Raffinose galactohydrolase (EC 3.2.1.22), encoded by SEEE3991_RS26970.